One subsystem of SRR9222181.asm1 (Gibbons-Lab/2021_microbiome_course_data), a genome-scale metabolic model of an organism or community that the file does not name: 5 reactions and 3 genes.
The model file names no subsystems; reactions are grouped by the subsystem or pathway that their identifiers have in BiGG, VMH, KEGG or MetaCyc, so a group may be only a fragment of its pathway.

reaction | equation | compartment | EC | gene rule | PMID
3  nucleotidase  guanosine 3  phosphate | Guanosine 3 phosphate + H2O <-> Guanosine + Phosphate | cytosol | 3.1.3.6 | k141_280_5 | -
Deoxycytidine kinase | ATP + Deoxycytidine -> ADP + DCMP + H+ | cytosol | 2.7.1.145, 2.7.1.213, 2.7.1.74 | - | -
Phosphoribosylformylglycinamidine synthase | ATP + N2-Formyl-N1-(5-phospho-D-ribosyl)glycinamide + L-Glutamine + H2O -> ADP + 2-(Formamido)-N1-(5-phospho-D-ribosyl)acetamidine + L-Glutamate + 2 H+ + Phosphate | cytosol | 6.3.5.3 | k141_493_71 | -
Phosphoribosylaminoimidazole synthetase | ATP + 2-(Formamido)-N1-(5-phospho-D-ribosyl)acetamidine -> ADP + 5-amino-1-(5-phospho-D-ribosyl)imidazole + H+ + Phosphate | cytosol | 6.3.3.1 | k141_278_36 | -
Uricase | 2 H2O + O2 + Urate -> Allantoin + CO2 + Hydrogen peroxide | cytosol | 1.7.3.3 | - | -

Genes: k141_280_5, k141_278_36, k141_493_71

Subsystem: Nucleotides and nucleic acids